Microbial metabolism in diverse environments - Sporomusa malonica
KEGG pathway smaw01120
Organism: Sporomusa malonica (Prokaryotes > Bacteria > other Bacillota > Sporomusa)
Projected from a reference pathway through KEGG orthologs, so not all of it need apply to this organism.
Only part of this genome's gene assignments is listed here.
Class: Pathway map

[Reactions]
Acetyl phosphate <=> Acetyl-CoA. Acetyl-CoA + Orthophosphate <=> CoA + Acetyl phosphate (R00230, EC 2.3.1.8). Catalysed by putative phosphotransacetylase: pduL_1 (SMWOGL2_02250), pduL_4 (SMWOGL2_41060).
D-Fructose 6-phosphate <=> D-Fructose 1,6-bisphosphate. ATP + D-Fructose 6-phosphate <=> ADP + D-Fructose 1,6-bisphosphate (R00756, EC 2.7.1.11). Catalysed by ATP-dependent phosphofructokinase / diphosphate-dependent phosphofructokinase: pfp_1 (SMWOGL2_15190).
Sulfate <=> Adenylyl sulfate. ATP + Sulfate <=> Diphosphate + Adenylyl sulfate (R00529, EC 2.7.7.4). Catalysed by sulfate adenylyltransferase subunit 2: cysD (SMWOGL2_43430).
D-Fructose 6-phosphate <=> D-Fructose 1,6-bisphosphate. Diphosphate + D-Fructose 6-phosphate <=> Orthophosphate + D-Fructose 1,6-bisphosphate (R00764, EC 2.7.1.90). Catalysed by ATP-dependent phosphofructokinase / diphosphate-dependent phosphofructokinase: pfp_1.
D-Ribose 5-phosphate <=> 5-Phospho-alpha-D-ribose 1-diphosphate. ATP + D-Ribose 5-phosphate <=> AMP + 5-Phospho-alpha-D-ribose 1-diphosphate (R01049, EC 2.7.6.1). Catalysed by ribose-phosphate pyrophosphokinase: prs (SMWOGL2_03640).
UDP-glucose <=> UDP-glucuronate. UDP-glucose + H2O + 2 NAD+ <=> UDP-glucuronate + 2 NADH + 2 H+ (R00286, EC 1.1.1.22). Catalysed by UDPglucose 6-dehydrogenase: ywqF (SMWOGL2_37470).
